Metabolic pathways - Planctomyces sp. SH-PL14 (part 5 of 7)
KEGG pathway pls01100
Organism: Planctomyces sp. SH-PL14 (Prokaryotes > Bacteria > Planctomycetota > Planctomyces)
Projected from a reference pathway through KEGG orthologs, so not all of it need apply to this organism.

Further reactions:
trans-Cinnamate <=> cis-3-(3-Carboxyethenyl)-3,5-cyclohexadiene-1,2-diol. trans-Cinnamate + Oxygen + NADH + H+ <=> cis-3-(3-Carboxyethenyl)-3,5-cyclohexadiene-1,2-diol + NAD+ (R06783, EC 1.14.12.19). Catalysed by 3-phenylpropionate/trans-cinnamate dioxygenase ferredoxin component: carAc (VT03_26350).
(GlcA)2 (GlcN)1 (GlcNAc)1 (LIdoA)1 (S)4 <=> (GlcA)2 (GlcN)1 (GlcNAc)1 (LIdoA)1 (S)3. G13034 + H2O <=> G13035 + Sulfate (R07812, EC 3.1.6.13). Catalysed by iduronate 2-sulfatase: betC_4 (VT03_16380), betC_5 (VT03_26185).
(GlcA)2 (GlcN)1 (GlcNAc)1 (S)3 <=> (GlcA)2 (GlcN)1 (GlcNAc)1 (S)2. G13036 + H2O <=> G13037 + Sulfate (R07814, EC 3.10.1.1). Catalysed by N-sulfoglucosamine sulfohydrolase: betC_1 (VT03_00585), atsA_4 (VT03_05165).
Tetracycline <=> Chlortetracycline. Tetracycline + FADH2 + Cl- + Oxygen + H+ <=> Chlortetracycline + FAD + 2 H2O (R11478, EC 1.14.19.49). Catalysed by tetracycline 7-halogenase / FADH2 O2-dependent halogenase: VT03_06115.
Phenylacetic acid <=> Phenylacetyl-CoA. ATP + Phenylacetic acid + CoA <=> AMP + Diphosphate + Phenylacetyl-CoA (R02539, EC 6.2.1.30). Catalysed by phenylacetate-CoA ligase: VT03_25460.
5-Carboxy-2-pentenoyl-CoA <=> (3S)-3-Hydroxyadipyl-CoA. 5-Carboxy-2-pentenoyl-CoA + H2O <=> (3S)-3-Hydroxyadipyl-CoA (R06942, EC 4.2.1.17). Catalysed by 3-hydroxyacyl-CoA dehydrogenase / enoyl-CoA hydratase / 3-hydroxybutyryl-CoA epimerase: fadJ.
(3S)-3-Hydroxyadipyl-CoA <=> 3-Oxoadipyl-CoA. (3S)-3-Hydroxyadipyl-CoA + NAD+ <=> 3-Oxoadipyl-CoA + NADH + H+ (R06941, EC 1.1.1.157, 1.1.1.35). Catalysed by 3-hydroxybutyryl-CoA dehydrogenase: mmgB (VT03_23430); 3-hydroxyacyl-CoA dehydrogenase / enoyl-CoA hydratase / 3-hydroxybutyryl-CoA epimerase: fadJ.
3-Oxoadipyl-CoA <=> Succinyl-CoA. Succinyl-CoA + Acetyl-CoA <=> CoA + 3-Oxoadipyl-CoA (R00829, EC 2.3.1.16). Catalysed by acetyl-CoA acyltransferase: thlA_2.
L-Leucine <=> 4-Methyl-2-oxopentanoate. L-Leucine + 2-Oxoglutarate <=> 4-Methyl-2-oxopentanoate + L-Glutamate (R01090, EC 2.6.1.42). Catalysed by branched-chain amino acid aminotransferase: dat_1, ilvE.
3-Methylcrotonyl-CoA <=> 3-Methylglutaconyl-CoA. ATP + 3-Methylcrotonyl-CoA + HCO3- <=> ADP + Orthophosphate + 3-Methylglutaconyl-CoA (R04138, EC 6.4.1.4). Catalysed by 3-methylcrotonyl-CoA carboxylase beta subunit: VT03_16135.
3-Methylglutaconyl-CoA <=> (S)-3-Hydroxy-3-methylglutaryl-CoA. (S)-3-Hydroxy-3-methylglutaryl-CoA <=> 3-Methylglutaconyl-CoA + H2O (R02085, EC 4.2.1.18). Catalysed by methylglutaconyl-CoA hydratase: echA8 (VT03_16125).
Oxaloacetate <=> Phosphoenolpyruvate. ATP + Oxaloacetate <=> ADP + Phosphoenolpyruvate + CO2 (R00341, EC 4.1.1.49). Catalysed by phosphoenolpyruvate carboxykinase (ATP): pckA (VT03_30050).
Isopenicillin N <=> Penicillin N (R04147, EC 5.1.1.17). Catalysed by isopenicillin-N epimerase: cefD (VT03_15840).
Oxaloacetate <=> L-Aspartate. L-Aspartate + 2-Oxoglutarate <=> Oxaloacetate + L-Glutamate (R00355, EC 2.6.1.1). Catalysed by aspartate aminotransferase: VT03_01640, patA_1.
CO2 <=> Formylmethanofuran. Formylmethanofuran + 2 Oxidized ferredoxin + H2O <=> Methanofuran + 2 Reduced ferredoxin + CO2 + 2 H+ (R03015, EC 1.2.7.12). Catalysed by formylmethanofuran dehydrogenase subunit A: fhcA (VT03_03470); formylmethanofuran dehydrogenase subunit B: fhcB (VT03_09455); formylmethanofuran dehydrogenase subunit C: fhcC (VT03_21690).
Formylmethanofuran <=> 5-Formyl-5,6,7,8-tetrahydromethanopterin. Formylmethanofuran + 5,6,7,8-Tetrahydromethanopterin <=> Methanofuran + 5-Formyl-5,6,7,8-tetrahydromethanopterin (R03390, EC 2.3.1.101). Catalysed by formylmethanofuran--tetrahydromethanopterin N-formyltransferase: fhcD_1 (VT03_25050), fhcD_2 (VT03_26560).
5-Formyl-5,6,7,8-tetrahydromethanopterin <=> 5,10-Methenyltetrahydromethanopterin. 5,10-Methenyltetrahydromethanopterin + H2O <=> 5-Formyl-5,6,7,8-tetrahydromethanopterin + H+ (R03464, EC 3.5.4.27). Catalysed by methenyltetrahydromethanopterin cyclohydrolase: mch (VT03_28970).
Anthraniloyl-CoA <=> 2-Methylquinolin-4-ol. Anthraniloyl-CoA + 2 Malonyl-CoA <=> 2-Methylquinolin-4-ol + 3 CO2 + 3 CoA (R12049, EC 2.3.1.-). Catalysed by acyl carrier protein: VT03_09875, acpP_1 (VT03_12225), VT03_12570, acpP_3 (VT03_29800).
Indoleglycerol phosphate <=> Indole. Indoleglycerol phosphate <=> Indole + D-Glyceraldehyde 3-phosphate (R02340, EC 4.2.1.20). Catalysed by tryptophan synthase alpha chain: trpA; tryptophan synthase beta chain: trpB.
Acetate <=> Acetyl-CoA. ATP + Acetate + CoA <=> AMP + Diphosphate + Acetyl-CoA (R00235, EC 6.2.1.1). Catalysed by acetyl-CoA synthetase: acs (VT03_13735), acsA_1 (VT03_15390), acsA_2 (VT03_15465).
L-Gulonate <=> L-Gulono-1,4-lactone. L-Gulono-1,4-lactone + H2O <=> L-Gulonate (R02933, EC 3.1.1.17). Catalysed by gluconolactonase: gnl_1 (VT03_04095), gnl_2 (VT03_12020), gnl_3 (VT03_27270), gnl_5 (VT03_28680).
5,10-Methylenetetrahydrofolate <=> 5-Methyltetrahydrofolate. 5-Methyltetrahydrofolate + NAD+ <=> 5,10-Methylenetetrahydrofolate + NADH + H+ (R07168, EC 1.5.1.54). Catalysed by methylenetetrahydrofolate reductase (NADH): metF (VT03_09325).
2-Oxo-3-hydroxy-4-phosphobutanoate <=> O-Phospho-4-hydroxy-L-threonine. O-Phospho-4-hydroxy-L-threonine + 2-Oxoglutarate <=> 2-Oxo-3-hydroxy-4-phosphobutanoate + L-Glutamate (R05085, EC 2.6.1.52). Catalysed by phosphoserine aminotransferase: serC.
3-Amino-2-oxopropyl phosphate <=> Pyridoxine phosphate. 3-Amino-2-oxopropyl phosphate + 1-Deoxy-D-xylulose 5-phosphate <=> Pyridoxine phosphate + Orthophosphate + 2 H2O (R05838, EC 2.6.99.2). Catalysed by pyridoxine 5-phosphate synthase: pdxJ (VT03_03915).
D-Galactonate <=> 2-Dehydro-3-deoxy-D-galactonate. D-Galactonate <=> 2-Dehydro-3-deoxy-D-galactonate + H2O (R03033, EC 4.2.1.6). Catalysed by galactonate dehydratase: dgoD_1 (VT03_12360), dgoD_2 (VT03_14730).
IMP <=> Inosine. IMP + H2O <=> Inosine + Orthophosphate (R01126, EC 3.1.3.5). Catalysed by 5'-nucleotidase: yutF; 5'/3'-nucleotidase: surE.
AMP <=> Adenosine. AMP + H2O <=> Adenosine + Orthophosphate (R00183, EC 3.1.3.5). Catalysed by 5'-nucleotidase: yutF; 5'/3'-nucleotidase: surE.
Inosine <=> Hypoxanthine. Inosine + Orthophosphate <=> Hypoxanthine + alpha-D-Ribose 1-phosphate (R01863, EC 2.4.2.1). Catalysed by purine-nucleoside phosphorylase: punA_1, punA_2.
Thiamin monophosphate <=> Thiamine. Thiamin monophosphate + H2O <=> Thiamine + Orthophosphate (R02135, EC 3.1.3.1, 3.1.3.100). Catalysed by alkaline phosphatase: phoA; ribosome biogenesis GTPase / thiamine phosphate phosphatase: rsgA (VT03_06940).
2-trans,6-trans-Farnesal <=> Farnesoic acid. 2-trans,6-trans-Farnesal + NAD+ + H2O <=> Farnesoic acid + NADH + H+ (R08146, EC 1.2.1.3). Catalysed by aldehyde dehydrogenase (NAD+): gbsA, puuC.
L-Threonine <=> 2-Oxobutanoate. L-Threonine <=> 2-Oxobutanoate + Ammonia (R00996, EC 4.3.1.19). Catalysed by threonine dehydratase: ilvA.
S-Adenosyl-L-homocysteine <=> S-Ribosyl-L-homocysteine. S-Adenosyl-L-homocysteine + H2O <=> S-Ribosyl-L-homocysteine + Adenine (R00194, EC 3.2.2.9). Catalysed by adenosylhomocysteine nucleosidase: mtnN.
7,8-Dihydroneopterin 3'-triphosphate <=> 6-Pyruvoyltetrahydropterin. 7,8-Dihydroneopterin 3'-triphosphate <=> 6-Pyruvoyltetrahydropterin + Triphosphate (R04286, EC 4.2.3.12). Catalysed by 6-pyruvoyltetrahydropterin/6-carboxytetrahydropterin synthase: queD, VT03_31960.
(2R)-O-Phospho-3-sulfolactate <=> (2R)-3-Sulfolactate. (2R)-O-Phospho-3-sulfolactate + H2O <=> (2R)-3-Sulfolactate + Orthophosphate (R05789, EC 3.1.3.71). Catalysed by 2-phosphosulfolactate phosphatase: comB (VT03_09445).
(2R)-3-Sulfolactate <=> 3-Sulfopyruvate. (2R)-3-Sulfolactate + NAD+ <=> 3-Sulfopyruvate + NADH + H+ (R07136, EC 1.1.1.37). Catalysed by malate dehydrogenase: mdh.
O-Phospho-L-homoserine <=> L-Threonine. O-Phospho-L-homoserine + H2O <=> L-Threonine + Orthophosphate (R01466, EC 4.2.3.1). Catalysed by threonine synthase: thrC (VT03_09735).
L-Xylulose 5-phosphate <=> L-Ribulose 5-phosphate. L-Ribulose 5-phosphate <=> L-Xylulose 5-phosphate (R03244, EC 5.1.3.22). Catalysed by L-ribulose-5-phosphate 3-epimerase: VT03_04285, VT03_14615.
(GalNAc)2 (GlcA)1 (LIdoA)1 (S)3 <=> (GalNAc)2 (GlcA)1 (LIdoA)1 (S)2. G13041 + H2O <=> G13042 + Sulfate (R07821, EC 3.1.6.13). Catalysed by iduronate 2-sulfatase: betC_4, betC_5.
D-Galacturonate <=> D-Tagaturonate (R01983, EC 5.3.1.12). Catalysed by glucuronate isomerase: uxaC.
Acetoacetate <=> (R)-3-Hydroxybutanoate. (R)-3-Hydroxybutanoate + NAD+ <=> Acetoacetate + NADH + H+ (R01361, EC 1.1.1.30). Catalysed by 3-hydroxybutyrate dehydrogenase: bdhA (VT03_13740).
dTDP-3,4-dioxo-2,6-dideoxy-D-glucose <=> dTDP-3-amino-2,3,6-trideoxy-4-keto-D-glucose. dTDP-3,4-dioxo-2,6-dideoxy-D-glucose + L-Glutamate <=> dTDP-3-amino-2,3,6-trideoxy-4-keto-D-glucose + 2-Oxoglutarate (R06631, EC 2.6.1.-). Catalysed by dTDP-3-amino-2,3,6-trideoxy-4-keto-D-glucose/dTDP-3-amino-3,4,6-trideoxy-alpha-D-glucose/dTDP-2,6-dideoxy-D-kanosamine transaminase: fdtB (VT03_24275).
3-Aminopropanal <=> beta-Alanine. 3-Aminopropanal + NAD+ + H2O <=> beta-Alanine + NADH + H+ (R00904, EC 1.2.1.3). Catalysed by aldehyde dehydrogenase (NAD+): gbsA, puuC.
8-Amino-7-(carboxyamino)nonanoate <=> Dethiobiotin. 8-Amino-7-(carboxyamino)nonanoate + ATP <=> Dethiobiotin + ADP + Orthophosphate (R12934, EC 6.3.3.3). Catalysed by dethiobiotin synthetase: bioD1.
CDP-glucose <=> CDP-4-dehydro-6-deoxy-D-glucose. CDP-glucose <=> CDP-4-dehydro-6-deoxy-D-glucose + H2O (R02426, EC 4.2.1.45). Catalysed by CDP-glucose 4,6-dehydratase: rfbG (VT03_17500).
L-Glutamate + L-Cysteine <=> gamma-L-Glutamyl-L-cysteine. ATP + L-Glutamate + L-Cysteine <=> ADP + Orthophosphate + gamma-L-Glutamyl-L-cysteine (R00894, EC 6.3.2.2). Catalysed by glutamate---cysteine ligase / carboxylate-amine ligase: ybdK (VT03_27755).
UDP-N-acetyl-alpha-D-glucosamine <=> UDP-N-acetyl-2-amino-2-deoxy-D-glucuronate. UDP-N-acetyl-alpha-D-glucosamine + 2 NAD+ + H2O <=> UDP-N-acetyl-2-amino-2-deoxy-D-glucuronate + 2 NADH + 2 H+ (R00421, EC 1.1.1.136). Catalysed by UDP-N-acetyl-D-glucosamine dehydrogenase: wbpA (VT03_02730).
UDP-N-acetyl-2-amino-2-deoxy-D-glucuronate <=> UDP-2-acetamido-2-deoxy-alpha-D-ribo-hex-3-uluronate. UDP-N-acetyl-2-amino-2-deoxy-D-glucuronate + NAD+ <=> UDP-2-acetamido-2-deoxy-alpha-D-ribo-hex-3-uluronate + NADH + H+ (R10140, EC 1.1.1.335). Catalysed by UDP-N-acetyl-2-amino-2-deoxyglucuronate dehydrogenase: afr_3 (VT03_19395).
Decaprenol phosphate + UDP-N-acetyl-D-glucosamine <=> GlcNAc-pyrophosphoryldecaprenol. UDP-N-acetyl-D-glucosamine + Decaprenol phosphate <=> UMP + GlcNAc-pyrophosphoryldecaprenol (R12075, EC 2.7.8.35). Catalysed by UDP-GlcNAc:undecaprenyl-phosphate/decaprenyl-phosphate GlcNAc-1-phosphate transferase: tagO_1 (VT03_02570), tagO_2 (VT03_09345).
N-Acetyl-alpha-D-galactosamine 1-phosphate <=> UDP-N-acetyl-D-galactosamine. UTP + N-Acetyl-alpha-D-galactosamine 1-phosphate <=> Diphosphate + UDP-N-acetyl-D-galactosamine (R10183, EC 2.7.7.83). Catalysed by UDP-N-acetylglucosamine/UDP-N-acetylgalactosamine diphosphorylase: VT03_08675.
1D-myo-Inositol 3-phosphate <=> myo-Inositol. 1D-myo-Inositol 3-phosphate + H2O <=> myo-Inositol + Orthophosphate (R01187, EC 3.1.3.25). Catalysed by myo-inositol-1(or 4)-monophosphatase: suhB_1 (VT03_12655), suhB_2 (VT03_30090).
N4-Acetylaminobutanal <=> 4-Acetamidobutanoate. N4-Acetylaminobutanal + NAD+ + H2O <=> 4-Acetamidobutanoate + NADH + H+ (R05050, EC 1.2.1.3). Catalysed by aldehyde dehydrogenase (NAD+): gbsA, puuC.
D-Galacturonate <=> L-Galactonate. L-Galactonate + NADP+ <=> D-Galacturonate + NADPH + H+ (R07676, EC 1.1.1.-). Catalysed by D-galacturonate reductase: ydgJ_2 (VT03_17855).
D-Galacturonate <=> L-Galactonate. L-Galactonate + NAD+ <=> D-Galacturonate + NADH + H+ (R10565, EC 1.1.1.-). Catalysed by D-galacturonate reductase: ydgJ_2.
1-Acyl-sn-glycerol 3-phosphate <=> Phosphatidate. Phosphatidate + CoA <=> 1-Acyl-sn-glycerol 3-phosphate + Acyl-CoA (R02241, EC 2.3.1.51). Catalysed by 1-acyl-sn-glycerol-3-phosphate acyltransferase: plsC_1 (VT03_06480), plsC_2 (VT03_26110).
Monodechloroaminopyrrolnitrin <=> Aminopyrrolnitrin. Monodechloroaminopyrrolnitrin + FADH2 + Cl- + Oxygen + H+ <=> Aminopyrrolnitrin + FAD + 2 H2O (R11106, EC 1.14.19.-). Catalysed by tetracycline 7-halogenase / FADH2 O2-dependent halogenase: VT03_06115.
dTDP-3-oxo-4,6-dideoxy-D-glucose <=> dTDP-3-amino-3,4,6-trideoxy-D-glucose. dTDP-3-oxo-4,6-dideoxy-D-glucose + L-Glutamate <=> dTDP-3-amino-3,4,6-trideoxy-D-glucose + 2-Oxoglutarate (R06426, EC 2.6.1.106). Catalysed by dTDP-3-amino-2,3,6-trideoxy-4-keto-D-glucose/dTDP-3-amino-3,4,6-trideoxy-alpha-D-glucose/dTDP-2,6-dideoxy-D-kanosamine transaminase: fdtB.
dTDP-3-oxo-2,6-dideoxy-D-glucose <=> dTDP-2,6-dideoxy-D-kanosamine (R08928). Catalysed by dTDP-3-amino-2,3,6-trideoxy-4-keto-D-glucose/dTDP-3-amino-3,4,6-trideoxy-alpha-D-glucose/dTDP-2,6-dideoxy-D-kanosamine transaminase: fdtB.
(S)-1-Pyrroline-5-carboxylate <=> L-Proline. L-Proline + NAD+ <=> (S)-1-Pyrroline-5-carboxylate + NADH + H+ (R01248, EC 1.5.1.2). Catalysed by pyrroline-5-carboxylate reductase: proC.
N(alpha)-Acetyl-L-2,4-diaminobutyrate <=> L-2,4-Diaminobutanoate. N(alpha)-Acetyl-L-2,4-diaminobutyrate + H2O <=> L-2,4-Diaminobutanoate + Acetate (R09801, EC 3.5.1.125). Catalysed by N2-acetyl-L-2,4-diaminobutanoate deacetylase: VT03_13335.
4-Amino-5-hydroxymethyl-2-methylpyrimidine diphosphate + 4-Methyl-5-(2-phosphooxyethyl)thiazole <=> Thiamin monophosphate. 4-Amino-5-hydroxymethyl-2-methylpyrimidine diphosphate + 4-Methyl-5-(2-phosphooxyethyl)thiazole <=> Diphosphate + Thiamin monophosphate (R03223, EC 2.5.1.3). Catalysed by thiamine-phosphate pyrophosphorylase: thiE.
dTDP-4-oxo-6-deoxy-D-glucose <=> dTDP-4-amino-4,6-dideoxy-D-galactose. dTDP-4-amino-4,6-dideoxy-D-galactose + 2-Oxoglutarate <=> dTDP-4-oxo-6-deoxy-D-glucose + L-Glutamate (R04438, EC 2.6.1.59). Catalysed by dTDP-4-amino-4,6-dideoxygalactose transaminase: rffA (VT03_11980).
4-Aminobutanoate <=> Succinate semialdehyde. 4-Aminobutanoate + 2-Oxoglutarate <=> Succinate semialdehyde + L-Glutamate (R01648, EC 2.6.1.19). Catalysed by 4-aminobutyrate aminotransferase / (S)-3-amino-2-methylpropionate transaminase / 5-aminovalerate transaminase: argD_1.
L-Arogenate <=> L-Phenylalanine. L-Arogenate <=> L-Phenylalanine + H2O + CO2 (R00691, EC 4.2.1.51). Catalysed by chorismate mutase / prephenate dehydratase: pheA.
UDP-glucuronate <=> UDP-D-xylose. UDP-glucuronate <=> UDP-D-xylose + CO2 (R01384, EC 4.1.1.35). Catalysed by UDP-glucuronate decarboxylase: VT03_26765.
2,4-Diacetamido-2,4,6-trideoxy-D-mannopyranose <=> N,N'-Diacetyllegionaminate. 2,4-Diacetamido-2,4,6-trideoxy-D-mannopyranose + Phosphoenolpyruvate + H2O <=> N,N'-Diacetyllegionaminate + Orthophosphate (R10304, EC 2.5.1.101). Catalysed by N,N'-diacetyllegionaminate synthase: neuB (VT03_18850).
Nitrite <=> Ammonia. Ammonia + 2 H2O + 6 Oxidized ferredoxin <=> Nitrite + 6 Reduced ferredoxin + 6 H+ (R00790, EC 1.7.7.1). Catalysed by ferredoxin-nitrite reductase: sir_2 (VT03_13290).
Nitrite <=> Ammonia. Ammonia + 2 H2O + 6 Ferricytochrome c <=> Nitrite + 6 Ferrocytochrome c + 6 H+ (R05712, EC 1.7.2.2). Catalysed by nitrite reductase (cytochrome c-552): nrfA (VT03_10535); cytochrome c nitrite reductase small subunit: nrfH (VT03_10530).
Starch <=> D-Glucose 1-phosphate. Starch + Orthophosphate <=> Amylose + D-Glucose 1-phosphate (R02111, EC 2.4.1.1). Catalysed by glycogen phosphorylase: glgP_1 (VT03_10460), glgP_2 (VT03_16025); 4-alpha-glucanotransferase: amyA (VT03_06090).
UDP-N-acetyl-alpha-D-glucosamine <=> UDP-N-acetyl-D-mannosamine (R00420, EC 5.1.3.14). Catalysed by UDP-N-acetylglucosamine 2-epimerase (non-hydrolysing): wbpI (VT03_02640), legG (VT03_18855).
Hexadecanoic acid <=> Palmitoyl-CoA. ATP + Hexadecanoic acid + CoA <=> AMP + Palmitoyl-CoA + Diphosphate (R01280, EC 6.2.1.3). Catalysed by long-chain-fatty-acid---CoA ligase: lcfB_3 (VT03_18960).
Ubiquinone + NADH + H+ => Ubiquinol + NAD+. Ubiquinone + NADH + H+ + 4 H+ <=> Ubiquinol + NAD+ + 4 H+ (R11945, EC 7.1.1.2). Catalysed by NADH-quinone oxidoreductase subunit A: ndhC_1 (VT03_05505), ndhC_2 (VT03_24715); NADH-quinone oxidoreductase subunit B: nqo6_1 (VT03_24710), nqo6_2 (VT03_26360); NADH-quinone oxidoreductase subunit C: nuoC1 (VT03_05500), nqo5 (VT03_24705); NADH-quinone oxidoreductase subunit D: nqo4_1 (VT03_00125), nqo4_2 (VT03_05495); NADH-quinone oxidoreductase subunit E: nuoE (VT03_00120); NADH-quinone oxidoreductase subunit F: nqo1 (VT03_00105); NADH-quinone oxidoreductase subunit G: nqo3 (VT03_06770); NADH-quinone oxidoreductase subunit H: nuoH (VT03_06765), nqo8 (VT03_27715); NADH-quinone oxidoreductase subunit I: nuoI_1 (VT03_05515), nuoI_2 (VT03_06760); NADH-quinone oxidoreductase subunit J: nuoJ_1 (VT03_06755); NADH-quinone oxidoreductase subunit K: nuoK_1 (VT03_06750), nuoK_2 (VT03_27725); NADH-quinone oxidoreductase subunit L: VT03_06745, nuoL (VT03_27730), VT03_32665; NADH-quinone oxidoreductase subunit M: nuoM_1 (VT03_06740), ndhD1 (VT03_27735), nuoM_2 (VT03_32670); NADH-quinone oxidoreductase subunit N: nuoN_1 (VT03_06735), nuoN_2 (VT03_27740).
D-Ribose 5-phosphate <=> 5-Phospho-alpha-D-ribose 1-diphosphate. ATP + D-Ribose 5-phosphate <=> AMP + 5-Phospho-alpha-D-ribose 1-diphosphate (R01049, EC 2.7.6.1). Catalysed by ribose-phosphate pyrophosphokinase: prs (VT03_32600).
Plastoquinol + Oxidized plastocyanin => Plastoquinone + Reduced plastocyanin. Plastoquinol + 2 Oxidized plastocyanin + 2 H+ <=> Plastoquinone + 2 Reduced plastocyanin + 4 H+ (R03817, EC 7.1.1.6). Catalysed by cytochrome b6-f complex iron-sulfur subunit: petC_2 (VT03_28950).
2-Oxoadipate <=> Glutaryl-CoA. 2-Oxoadipate + CoA + NAD+ <=> Glutaryl-CoA + CO2 + NADH + H+ (R01933, EC 1.2.1.-). Catalysed by dihydrolipoyl dehydrogenase: lpd3, lpdA; 2-oxoglutarate dehydrogenase E2 component (dihydrolipoamide succinyltransferase): sucB.
Malonyl-[acyl-carrier protein] + Hexadecanoyl-[acp] <=> 3-Oxostearoyl-[acp]. Hexadecanoyl-[acp] + Malonyl-[acyl-carrier protein] <=> 3-Oxostearoyl-[acp] + Acyl-carrier protein + CO2 (R07762, EC 2.3.1.179). Catalysed by 3-oxoacyl-[acyl-carrier-protein] synthase II: fabF_1, fabF_2, fabF_3, fabF_4, fabF_5, fabF_6, fabF_7.
3-Oxostearoyl-[acp] <=> (3R)-3-Hydroxyoctadecanoyl-[acyl-carrier protein]. 3-Oxostearoyl-[acp] + NADPH + H+ <=> (3R)-3-Hydroxyoctadecanoyl-[acyl-carrier protein] + NADP+ (R07763, EC 1.1.1.100). Catalysed by 3-oxoacyl-[acyl-carrier protein] reductase: fabG_1, fabG_2, fabG_7, fabG_9.
(3R)-3-Hydroxyoctadecanoyl-[acyl-carrier protein] <=> (2E)-Octadecenoyl-[acp]. (3R)-3-Hydroxyoctadecanoyl-[acyl-carrier protein] <=> (2E)-Octadecenoyl-[acp] + H2O (R07764, EC 2.3.1.-, 4.2.1.-). Catalysed by 3-hydroxyacyl-[acyl-carrier-protein] dehydratase: fabZ_1, fabZ_2, fabZ_3, fabZ_4.
(2E)-Octadecenoyl-[acp] <=> Octadecanoyl-[acyl-carrier protein]. (2E)-Octadecenoyl-[acp] + NADH + H+ <=> Octadecanoyl-[acyl-carrier protein] + NAD+ (R07765, EC 1.3.1.9). Catalysed by enoyl-[acyl-carrier protein] reductase I: fabI_1, fabI_2.
Retinol <=> Retinal. Retinol + NAD+ <=> Retinal + NADH + H+ (R02124, EC 1.1.1.1). Catalysed by alcohol dehydrogenase, propanol-preferring: adh_2 (VT03_20820).
CoA <=> Acyl-carrier protein. CoA + Apo-[acyl-carrier protein] <=> Adenosine 3',5'-bisphosphate + Acyl-carrier protein (R01625, EC 2.7.8.7). Catalysed by holo-[acyl-carrier protein] synthase: acpS (VT03_25505).
Pantetheine 4'-phosphate <=> Dephospho-CoA. Dephospho-CoA + H2O <=> Pantetheine 4'-phosphate + AMP (R03036, EC 3.6.1.9). Catalysed by nucleoside triphosphate diphosphatase: mazG (VT03_17430).
Acetoacetyl-CoA <=> (S)-3-Hydroxybutanoyl-CoA. (S)-3-Hydroxybutanoyl-CoA + NADP+ <=> Acetoacetyl-CoA + NADPH + H+ (R01976, EC 1.1.1.157). Catalysed by 3-hydroxybutyryl-CoA dehydrogenase: mmgB.
(S)-3-Hydroxybutanoyl-CoA <=> (R)-3-Hydroxybutanoyl-CoA (R03276, EC 5.1.2.3). Catalysed by 3-hydroxyacyl-CoA dehydrogenase / enoyl-CoA hydratase / 3-hydroxybutyryl-CoA epimerase: fadJ.
Episterol <=> 5,7,24(28)-Ergostatrienol. Episterol + 2 Ferrocytochrome b5 + Oxygen + 2 H+ <=> 5,7,24(28)-Ergostatrienol + 2 Ferricytochrome b5 + 2 H2O (R07505). Catalysed by Delta7-sterol 5-desaturase: VT03_00340.
3-Oxopropanoate <=> beta-Alanine. beta-Alanine + 2-Oxoglutarate <=> 3-Oxopropanoate + L-Glutamate (R00908, EC 2.6.1.19). Catalysed by 4-aminobutyrate aminotransferase / (S)-3-amino-2-methylpropionate transaminase / 5-aminovalerate transaminase: argD_1.
Propanoyl-CoA <=> Propanoyl phosphate. Propanoyl-CoA + Orthophosphate <=> Propanoyl phosphate + CoA (R00921, EC 2.3.1.8). Catalysed by putative phosphotransacetylase: pduL.
Propanoyl-CoA <=> 2-Methylacetoacetyl-CoA. Propanoyl-CoA + Acetyl-CoA <=> CoA + 2-Methylacetoacetyl-CoA (R00927, EC 2.3.1.16). Catalysed by acetyl-CoA acyltransferase: thlA_2.
2,5-Dichloro-4-oxohex-2-enedioate <=> 2,5-Dichloro-carboxymethylenebut-2-en-4-olide. 2,5-Dichloro-carboxymethylenebut-2-en-4-olide + H2O <=> 2,5-Dichloro-4-oxohex-2-enedioate (R06835, EC 3.1.1.45). Catalysed by carboxymethylenebutenolidase: clcD (VT03_24220).
Fumarate <=> L-Aspartate. L-Aspartate <=> Fumarate + Ammonia (R00490, EC 4.3.1.1). Catalysed by aspartate ammonia-lyase: aspA (VT03_10570).
L-Glutamate <=> L-Glutamine. L-Glutamine + H2O <=> L-Glutamate + Ammonia (R00256, EC 3.5.1.2, 6.3.5.5). Catalysed by carbamoyl-phosphate synthase large subunit: carB; carbamoyl-phosphate synthase small subunit: carA; phosphoribosylformylglycinamidine synthase subunit PurQ / glutaminase: purL_2.
2-Oxoglutarate <=> L-Glutamate. 2 L-Glutamate + NADP+ <=> L-Glutamine + 2-Oxoglutarate + NADPH + H+ (R00114, EC 1.4.1.13). Catalysed by glutamate synthase (NADPH) large chain: gltB_2; glutamate synthase (NADPH) small chain: gltB_1.
L-Glutamate <=> (S)-1-Pyrroline-5-carboxylate. (S)-1-Pyrroline-5-carboxylate + NAD+ + 2 H2O <=> L-Glutamate + NADH + H+ (R00707, EC 1.2.1.88). Catalysed by RHH-type transcriptional regulator, proline utilization regulon repressor / proline dehydrogenase / delta 1-pyrroline-5-carboxylate dehydrogenase: rocA1.
2-Oxoglutarate <=> L-Glutamate. L-Glutamate + NAD+ + H2O <=> 2-Oxoglutarate + Ammonia + NADH + H+ (R00243, EC 1.4.1.3). Catalysed by glutamate dehydrogenase (NAD(P)+): gdhA.
2-Hydroxy-3-oxopropanoate <=> 2-Dehydro-3-deoxy-D-glucarate. 2-Hydroxy-3-oxopropanoate + Pyruvate <=> 2-Dehydro-3-deoxy-D-glucarate (R03277, EC 4.1.2.20). Catalysed by 2-dehydro-3-deoxyglucarate aldolase: bphF (VT03_02935).
(4R)-4-Hydroxy-2-oxoglutarate <=> L-erythro-4-Hydroxyglutamate. L-erythro-4-Hydroxyglutamate + 2-Oxoglutarate <=> (4R)-4-Hydroxy-2-oxoglutarate + L-Glutamate (R05052, EC 2.6.1.1). Catalysed by aspartate aminotransferase: VT03_01640, patA_1.
L-erythro-4-Hydroxyglutamate <=> L-1-Pyrroline-3-hydroxy-5-carboxylate. L-1-Pyrroline-3-hydroxy-5-carboxylate + NAD+ + 2 H2O <=> L-erythro-4-Hydroxyglutamate + NADH + H+ (R04444, EC 1.2.1.88). Catalysed by RHH-type transcriptional regulator, proline utilization regulon repressor / proline dehydrogenase / delta 1-pyrroline-5-carboxylate dehydrogenase: rocA1.
L-erythro-4-Hydroxyglutamate <=> L-1-Pyrroline-3-hydroxy-5-carboxylate. L-1-Pyrroline-3-hydroxy-5-carboxylate + NADP+ + 2 H2O <=> L-erythro-4-Hydroxyglutamate + NADPH + H+ (R04445, EC 1.2.1.88). Catalysed by RHH-type transcriptional regulator, proline utilization regulon repressor / proline dehydrogenase / delta 1-pyrroline-5-carboxylate dehydrogenase: rocA1.
L-erythro-4-Hydroxyglutamate <=> L-4-Hydroxyglutamate semialdehyde. L-erythro-4-Hydroxyglutamate + NADH + H+ <=> L-4-Hydroxyglutamate semialdehyde + NAD+ + H2O (R05051, EC 1.2.1.88). Catalysed by RHH-type transcriptional regulator, proline utilization regulon repressor / proline dehydrogenase / delta 1-pyrroline-5-carboxylate dehydrogenase: rocA1.
(4R)-4-Hydroxy-2-oxoglutarate <=> L-erythro-4-Hydroxyglutamate. D-Aspartate + (4R)-4-Hydroxy-2-oxoglutarate <=> Oxaloacetate + L-erythro-4-Hydroxyglutamate (R05053, EC 2.6.1.21). Catalysed by D-alanine transaminase: dat_2 (VT03_31900).
Glyoxylate <=> Glycolate. Glycolate + Acceptor <=> Glyoxylate + Reduced acceptor (R00476, EC 1.1.99.14). Catalysed by glycolate dehydrogenase FAD-linked subunit: VT03_18570; glycolate dehydrogenase FAD-binding subunit: VT03_07590; glycolate dehydrogenase iron-sulfur subunit: lutA_1.
L-Serine + Glyoxylate <=> Glycine + Hydroxypyruvate. L-Serine + Pyruvate <=> Hydroxypyruvate + L-Alanine (R00585, EC 2.6.1.51). Catalysed by alanine-glyoxylate transaminase / serine-glyoxylate transaminase / serine-pyruvate transaminase: pucG.
Glycine <=> L-2-Amino-3-oxobutanoic acid. Acetyl-CoA + Glycine <=> CoA + L-2-Amino-3-oxobutanoic acid (R00371, EC 2.3.1.29). Catalysed by glycine C-acetyltransferase: kbl (VT03_27710).
Glycine <=> L-Threonine. L-Threonine <=> Glycine + Acetaldehyde (R00751, EC 4.1.2.48). Catalysed by threonine aldolase: ltaA (VT03_00550).
L-Threonine <=> L-2-Amino-3-oxobutanoic acid. L-Threonine + NAD+ <=> L-2-Amino-3-oxobutanoic acid + NADH + H+ (R01465, EC 1.1.1.103). Catalysed by threonine 3-dehydrogenase: tdh (VT03_18090).
alpha-Aminopropiononitrile <=> Alanine. alpha-Aminopropiononitrile + 2 H2O <=> Alanine + Ammonia (R03542, EC 3.5.5.1). Catalysed by nitrilase: VT03_03475.
gamma-Amino-gamma-cyanobutanoate <=> Glutamate. gamma-Amino-gamma-cyanobutanoate + 2 H2O <=> Glutamate + Ammonia (R01887, EC 3.5.5.1). Catalysed by nitrilase: VT03_03475.
Acetate <=> Acetyl adenylate. ATP + Acetate <=> Diphosphate + Acetyl adenylate (R00316, EC 6.2.1.1). Catalysed by acetyl-CoA synthetase: acs, acsA_1, acsA_2.
Acetyl adenylate <=> Acetyl-CoA. Acetyl adenylate + CoA <=> AMP + Acetyl-CoA (R00236, EC 6.2.1.1). Catalysed by acetyl-CoA synthetase: acs, acsA_1, acsA_2.
Acetaldehyde <=> Acetate. Acetaldehyde + NAD+ + H2O <=> Acetate + NADH + H+ (R00710, EC 1.2.1.3). Catalysed by aldehyde dehydrogenase (NAD+): gbsA, puuC.
Acetaldehyde <=> Phosphonoacetaldehyde. Phosphonoacetaldehyde + H2O <=> Acetaldehyde + Orthophosphate (R00747, EC 3.11.1.1). Catalysed by phosphonoacetaldehyde hydrolase: phnX (VT03_23990).
alpha-D-Ribose 1,2-cyclic phosphate 5-phosphate <=> D-Ribose 1,5-bisphosphate. alpha-D-Ribose 1,2-cyclic phosphate 5-phosphate + H2O <=> D-Ribose 1,5-bisphosphate (R10205, EC 3.1.4.55). Catalysed by phosphoribosyl 1,2-cyclic phosphate phosphodiesterase: phnP (VT03_12195).
Acetyl phosphate <=> Acetate. Acetyl phosphate + H2O <=> Acetate + Orthophosphate (R00317, EC 3.6.1.7). Catalysed by acylphosphatase: acyP (VT03_16460).
Pyruvate <=> Acetyl-CoA. Pyruvate + CoA + NAD+ <=> Acetyl-CoA + CO2 + NADH + H+ (R00209, EC 1.2.1.104). Catalysed by pyruvate dehydrogenase E1 component: aceE (VT03_00555); dihydrolipoyl dehydrogenase: lpd3, lpdA; pyruvate dehydrogenase E2 component (dihydrolipoyllysine-residue acetyltransferase): aceF (VT03_03265).
Pyruvate <=> (S)-Lactate. (S)-Lactate + NAD+ <=> Pyruvate + NADH + H+ (R00703, EC 1.1.1.27). Catalysed by L-lactate dehydrogenase: ldh_1 (VT03_10485), ldh_2 (VT03_30155).
L-Cysteate <=> 3-Sulfopyruvate. L-Cysteate + 2-Oxoglutarate <=> 3-Sulfopyruvate + L-Glutamate (R02433, EC 2.6.1.1). Catalysed by aspartate aminotransferase: VT03_01640, patA_1.
Pyruvate <=> D-Alanine. D-Alanine + 2-Oxoglutarate <=> Pyruvate + D-Glutamate (R01148, EC 2.6.1.21). Catalysed by D-alanine transaminase: dat_2.
D-Alanine <=> D-Alanyl-D-alanine. ATP + 2 D-Alanine <=> ADP + Orthophosphate + D-Alanyl-D-alanine (R01150, EC 6.3.2.4). Catalysed by D-alanine-D-alanine ligase: ddl (VT03_03430).
Pyruvate <=> D-Alanine. D-Amino acid + Pyruvate <=> 2-Oxo acid + D-Alanine (R01344, EC 2.6.1.21). Catalysed by D-alanine transaminase: dat_2.
Pyruvate <=> Mercaptopyruvate. Mercaptopyruvate + Thioredoxin <=> Hydrogen sulfide + Pyruvate + Thioredoxin disulfide (R03105, EC 2.8.1.2). Catalysed by thiosulfate/3-mercaptopyruvate sulfurtransferase: rhdA (VT03_16290).
3-Sulfinylpyruvate <=> 3-Sulfino-L-alanine. 3-Sulfino-L-alanine + 2-Oxoglutarate <=> 3-Sulfinylpyruvate + L-Glutamate (R02619, EC 2.6.1.1). Catalysed by aspartate aminotransferase: VT03_01640, patA_1.
3-Sulfino-L-alanine <=> L-Cysteine. L-Cysteine + Oxygen <=> 3-Sulfino-L-alanine (R00893, EC 1.13.11.20). Catalysed by cysteine dioxygenase: cdoA (VT03_32165).
L-Cysteine + [Enzyme]-cysteine <=> [Enzyme]-S-sulfanylcysteine. [Enzyme]-cysteine + L-Cysteine <=> [Enzyme]-S-sulfanylcysteine + L-Alanine (R07460, EC 2.8.1.7). Catalysed by cysteine desulfurase: nifS (VT03_28470).
Mercaptopyruvate <=> L-Cysteine. L-Cysteine + 2-Oxoglutarate <=> Mercaptopyruvate + Glutamate (R00896, EC 2.6.1.1). Catalysed by aspartate aminotransferase: VT03_01640, patA_1.
Oxaloacetate <=> Phosphoenolpyruvate. Diphosphate + Oxaloacetate <=> Orthophosphate + Phosphoenolpyruvate + CO2 (R00346, EC 4.1.1.38). Catalysed by phosphoenolpyruvate carboxykinase (diphosphate): VT03_23760.
Phosphoenolpyruvate <=> Pyruvate. Nucleoside triphosphate + Pyruvate <=> NDP + Phosphoenolpyruvate (R02320, EC 2.7.1.40). Catalysed by pyruvate kinase: pyk.
Oxaloacetate <=> L-Aspartate. L-Aspartate + H2O + Oxygen <=> Oxaloacetate + Ammonia + Hydrogen peroxide (R00357, EC 1.4.3.16). Catalysed by L-aspartate oxidase: nadB.
2-Oxoglutarate <=> Succinyl-CoA. 2-Oxoglutarate + CoA + NAD+ <=> Succinyl-CoA + CO2 + NADH + H+ (R08549, EC 1.2.1.105). Catalysed by 2-oxoglutarate dehydrogenase E1 component: sucA; dihydrolipoyl dehydrogenase: lpd3, lpdA; 2-oxoglutarate dehydrogenase E2 component (dihydrolipoamide succinyltransferase): sucB.
